One subsystem of GCF_964251825.1 (pascalaldo/bigg_models_data), a genome-scale metabolic model of an organism or community that the file does not name: 3 reactions and 3 genes.
The model file names no subsystems; reactions are grouped by the subsystem or pathway that their identifiers have in BiGG, VMH, KEGG or MetaCyc, so a group may be only a fragment of its pathway.

reaction | equation | compartment | EC | gene rule | PMID
Myo-inositol 1-phosphatase | H2O + 1D-myo-Inositol 1-phosphate => Myo-Inositol + Phosphate | cytosol | - | CLOINNGCF_964251825_03135 | -
UDP-N-acetylglucosamine diphosphorylase | N-Acetyl-D-glucosamine 1-phosphate + UTP + H+ => Diphosphate + UDP-N-acetyl-D-glucosamine | cytosol | - | CLOINNGCF_964251825_02920 | -
UDP-N-acetylglucosamine 1-carboxyvinyltransferase | Phosphoenolpyruvate + UDP-N-acetyl-D-glucosamine => Phosphate + UDP-N-acetyl-3-O-(1-carboxyvinyl)-D-glucosamine | cytosol | - | CLOINNGCF_964251825_21270 | -

Subsystem: Cell Wall/Membrane/Envelope Metabolism